L-Ndelta-acetylornithine biosynthesis in an organism or community that the file does not name
Subsystem of output_pathwaytools_IAI1 (PaulineGHG/aucomana), a genome-scale metabolic model of an organism or community that the file does not name. It holds 4 reactions and 3 genes.

1. gamma-glutamate kinase (GLUTKIN-RXN)
   L-glutamate + ATP -> γ-L-glutamyl 5-phosphate + ADP  (cytosol)
   Genes: ECIAI1_0281

2. gamma-glutamylphosphate reductase (GLUTSEMIALDEHYDROG-RXN)
   γ-L-glutamyl 5-phosphate + NADPH + H+ -> NADP+ + L-glutamate-5-semialdehyde + phosphate  (cytosol)
   Genes: ECIAI1_0282

3. L-glutamate 5-semialdehyde dehydratase (spontaneous) (SPONTPRO-RXN)
   H+ + H2O + (S)-1-pyrroline-5-carboxylate <-> L-glutamate-5-semialdehyde  (cytosol)

4. fused DNA-binding transcriptional regulator; proline dehydrogenase; pyrroline-5-carboxylate dehydrogenase (RXN-14903)
   an electron-transfer quinone + L-proline -> an electron-transfer quinol + H+ + (S)-1-pyrroline-5-carboxylate  (cytosol)
   Genes: ECIAI1_1059

Genes: ECIAI1_0281, ECIAI1_0282, ECIAI1_1059